AGORA2 Helicobacter pylori PeCan4: Fatty acid synthesis
Organism: Helicobacter pylori PeCan4
100 reactions and 6 genes.
Reactions are grouped by the subsystem they have in other AGORA2 strains.

1. 2-methylpropionyl-ACPmalonyl-[acyl-carrier-protein] C-acyltransferase (decarboxylating) (3OAS2M3), EC 2.3.1.41
   2-methylpropionyl-ACP,isobutyryl-ACP + H+ + Malonyl-[acyl-carrier protein] → 4-methyl-3-oxo-pentanoyl-ACP + acyl carrier protein + CO2  (cytoplasm)
   Genes: HPPC_RS02650 and HPPC_RS00985

2. 4-methyl-3-oxo-pentanoyl-ACPNADP+ oxidoreductase (3OAR4M5), EC 1.1.1.100
   4-methyl-3-oxo-pentanoyl-ACP + H+ + NADPH ⇌ 4-methyl-3-hydroxy-pentanoyl-ACP + NADP+  (cytoplasm)
   Genes: HPPC_RS02130 or HPPC_RS02665

3. acyl-[acyl-carrier-protein] synthetase  (n-C12:0) (AACPS7), EC 6.2.1.20
   acyl carrier protein + ATP + laurate → AMP + Dodecanoyl-ACP (n-C12:0ACP) + Diphosphate  (cytoplasm)

4. 3-oxoacyl-[acyl-carrier-protein] synthase (n-C14:0) (3OAS140), EC 2.3.1.41
   Dodecanoyl-ACP (n-C12:0ACP) + H+ + Malonyl-[acyl-carrier protein] → 3-Oxotetradecanoyl-[acyl-carrier protein] + acyl carrier protein + CO2  (cytoplasm)
   Genes: HPPC_RS00985 and HPPC_RS02650

5. 3-oxoacyl-[acyl-carrier-protein] reductase (n-C14:0) (3OAR140), EC 1.1.1.100
   3-Oxotetradecanoyl-[acyl-carrier protein] + H+ + NADPH ⇌ (R)-3-Hydroxytetradecanoyl-[acyl-carrier protein] + NADP+  (cytoplasm)
   Genes: HPPC_RS02130 or HPPC_RS02665 or WP_001160892.1

6. 3-hydroxyacyl-[acyl-carrier-protein] dehydratase (n-C14:0) (3HAD140), EC 4.2.1.59
   (R)-3-Hydroxytetradecanoyl-[acyl-carrier protein] → H2O + trans-Tetradec-2-enoyl-[acyl-carrier protein]  (cytoplasm)

7. enoyl-[acyl-carrier-protein] reductase (NADH) (n-C14:0) (EAR140x), EC 1.3.1.9
   H+ + NADH + trans-Tetradec-2-enoyl-[acyl-carrier protein] → Myristoyl-ACP (n-C14:0ACP) + NAD+  (cytoplasm)
   Genes: HPPC_RS00950

8. 3-oxoacyl-[acyl-carrier-protein] synthase (n-C16:0) (3OAS160), EC 2.3.1.41
   H+ + Malonyl-[acyl-carrier protein] + Myristoyl-ACP (n-C14:0ACP) → 3-Oxohexadecanoyl-[acyl-carrier protein] + acyl carrier protein + CO2  (cytoplasm)
   Genes: HPPC_RS00985 and HPPC_RS02650

9. 3-oxoacyl-[acyl-carrier-protein] reductase (n-C16:0) (3OAR160), EC 1.1.1.100
   3-Oxohexadecanoyl-[acyl-carrier protein] + H+ + NADPH ⇌ R-3-hydroxypalmitoyl-[acyl-carrier protein] + NADP+  (cytoplasm)
   Genes: HPPC_RS02130 or HPPC_RS02665 or WP_001160892.1

10. 3-methylbutanoyl-ACPmalonyl-[acyl-carrier-protein] C-acyltransferase (decarboxylating) (3OAS3M4), EC 2.3.1.41
   3-methylbutanoyl-ACP,isovaleryl-ACP + H+ + Malonyl-[acyl-carrier protein] → 5-methyl-3-oxo-hexanoyl-ACP + acyl carrier protein + CO2  (cytoplasm)
   Genes: HPPC_RS02650 and HPPC_RS00985

11. 5-methyl-3-oxo-hexanoyl-ACPNADP+ oxidoreductase (3OAR5M6), EC 1.1.1.100
   5-methyl-3-oxo-hexanoyl-ACP + H+ + NADPH ⇌ 5-methyl-3-hydroxy-hexanoyl-ACP + NADP+  (cytoplasm)
   Genes: HPPC_RS02130 or HPPC_RS02665

12. 5-methyl-3-hydroxy-hexanoyl-ACP hydro-lyase (3HAD5M6), EC 4.2.1.59
   5-methyl-3-hydroxy-hexanoyl-ACP → 5-methyl-trans-hex-2-enoyl-ACP + H2O  (cytoplasm)

13. 5-methyl-trans-hex-2-enoyl-ACPNAD+ oxidoreductase (A-specific) (EAR5M6x), EC 1.3.1.9
   5-methyl-trans-hex-2-enoyl-ACP + H+ + NADH → 5-methyl-hexanoyl-ACP + NAD+  (cytoplasm)
   Genes: HPPC_RS00950

14. 5-methyl-hexanoyl-ACPmalonyl-[acyl-carrier-protein] C-acyltransferase (decarboxylating) (3OAS5M6), EC 2.3.1.41
   5-methyl-hexanoyl-ACP + H+ + Malonyl-[acyl-carrier protein] → 7-methyl-3-oxo-octanoyl-ACP + acyl carrier protein + CO2  (cytoplasm)
   Genes: HPPC_RS00985 and HPPC_RS02650

15. 7-methyl-3-oxo-octanoyl-ACPNADP+ oxidoreductase (3OAR7M8), EC 1.1.1.100
   7-methyl-3-oxo-octanoyl-ACP + H+ + NADPH ⇌ 7-methyl-3-hydroxy-octanoyl-ACP + NADP+  (cytoplasm)
   Genes: HPPC_RS02665 or HPPC_RS02130

16. 7-methyl-3-hydroxy-octanoyl-ACP hydro-lyase (3HAD7M8), EC 4.2.1.59
   7-methyl-3-hydroxy-octanoyl-ACP → 7-methyl-trans-oct-2-enoyl-ACP + H2O  (cytoplasm)

17. 7-methyl-trans-oct-2-enoyl-ACPNAD+ oxidoreductase (A-specific) (EAR7M8x), EC 1.3.1.9
   7-methyl-trans-oct-2-enoyl-ACP + H+ + NADH → 7-methyl-octanoyl-ACP + NAD+  (cytoplasm)
   Genes: HPPC_RS00950

18. 7-methyl-octanoyl-ACPmalonyl-[acyl-carrier-protein] C-acyltransferase (decarboxylating) (3OAS7M8), EC 2.3.1.41
   7-methyl-octanoyl-ACP + H+ + Malonyl-[acyl-carrier protein] → 9-methyl-3-oxo-decanoyl-ACP + acyl carrier protein + CO2  (cytoplasm)
   Genes: HPPC_RS00985 and HPPC_RS02650

19. 9-methyl-3-oxo-decanoyl-ACPNADP+ oxidoreductase (3OAR9M10), EC 1.1.1.100
   9-methyl-3-oxo-decanoyl-ACP + H+ + NADPH ⇌ 9-methyl-3-hydroxy-decanoyl-ACP + NADP+  (cytoplasm)
   Genes: HPPC_RS02130 or HPPC_RS02665

20. 9-methyl-3-hydroxy-decanoyl-ACP hydro-lyase (3HAD9M10), EC 4.2.1.59
   9-methyl-3-hydroxy-decanoyl-ACP → 9-methyl-trans-dec-2-enoyl-ACP + H2O  (cytoplasm)

21. 9-methyl-trans-dec-2-enoyl-ACPNAD+ oxidoreductase (A-specific) (EAR9M10x), EC 1.3.1.9
   9-methyl-trans-dec-2-enoyl-ACP + H+ + NADH → 9-methyl-decanoyl-ACP + NAD+  (cytoplasm)
   Genes: HPPC_RS00950

22. 9-methyl-decanoyl-ACPmalonyl-[acyl-carrier-protein] C-acyltransferase (decarboxylating) (3OAS9M10), EC 2.3.1.41
   9-methyl-decanoyl-ACP + H+ + Malonyl-[acyl-carrier protein] → 11-methyl-3-oxo-dodecanoyl-ACP + acyl carrier protein + CO2  (cytoplasm)
   Genes: HPPC_RS00985 and HPPC_RS02650

23. 11-methyl-3-oxo-dodecanoyl-ACPNADP+ oxidoreductase (3OAR11M12), EC 1.1.1.100
   11-methyl-3-oxo-dodecanoyl-ACP + H+ + NADPH ⇌ 11-methyl-3-hydroxy-dodecanoyl-ACP + NADP+  (cytoplasm)
   Genes: HPPC_RS02130 or HPPC_RS02665

24. 11-methyl-3-hydroxy-dodecanoyl-ACP hydro-lyase (3HAD11M12), EC 4.2.1.59
   11-methyl-3-hydroxy-dodecanoyl-ACP → 11-methyl-trans-dodec-2-enoyl-ACP + H2O  (cytoplasm)

25. 11-methyl-trans-dodec-2-enoyl-ACPNAD+ oxidoreductase (A-specific) (EAR11M12x), EC 1.3.1.9
   11-methyl-trans-dodec-2-enoyl-ACP + H+ + NADH → 11-methyl-dodecanoyl-ACP + NAD+  (cytoplasm)
   Genes: HPPC_RS00950

26. 11-methyl-dodecanoyl-ACPmalonyl-[acyl-carrier-protein] C-acyltransferase (decarboxylating) (3OAS11M12), EC 2.3.1.41
   11-methyl-dodecanoyl-ACP + H+ + Malonyl-[acyl-carrier protein] → 13-methyl-3-oxo-tetra-decanoyl-ACP + acyl carrier protein + CO2  (cytoplasm)
   Genes: HPPC_RS00985 and HPPC_RS02650

27. 13-methyl-3-oxo-tetra-decanoyl-ACPNADP+ oxidoreductase (3OAR13M14), EC 1.1.1.100
   13-methyl-3-oxo-tetra-decanoyl-ACP + H+ + NADPH ⇌ 13-methyl-3-hydroxy-tetra-decanoyl-ACP + NADP+  (cytoplasm)
   Genes: HPPC_RS02665 or HPPC_RS02130

28. 13-methyl-3-hydroxy-tetra-decanoyl-ACP hydro-lyase (3HAD13M14), EC 4.2.1.59
   13-methyl-3-hydroxy-tetra-decanoyl-ACP → 13-methyl-trans-tetra-dec-2-enoyl-ACP + H2O  (cytoplasm)

29. 13-methyl-trans-tetra-dec-2-enoyl-ACPNAD+ oxidoreductase (A-specific) (EAR13M14x), EC 1.3.1.9
   13-methyl-trans-tetra-dec-2-enoyl-ACP + H+ + NADH → 13-methyl-tetra-decanoyl-ACP + NAD+  (cytoplasm)
   Genes: HPPC_RS00950

30. 13-methyl-tetra-decanoyl-ACPmalonyl-[acyl-carrier-protein] C-acyltransferase (decarboxylating) (3OAS13M14), EC 2.3.1.41
   13-methyl-tetra-decanoyl-ACP + H+ + Malonyl-[acyl-carrier protein] → 15-methyl-3-oxo-hexa-decanoyl-ACP + acyl carrier protein + CO2  (cytoplasm)
   Genes: HPPC_RS00985 and HPPC_RS02650

31. 15-methyl-3-oxo-hexa-decanoyl-ACPNADP+ oxidoreductase (3OAR15M16), EC 1.1.1.100
   15-methyl-3-oxo-hexa-decanoyl-ACP + H+ + NADPH ⇌ 15-methyl-3-hydroxy-hexa-decanoyl-ACP + NADP+  (cytoplasm)
   Genes: HPPC_RS02665 or HPPC_RS02130

32. 15-methyl-3-hydroxy-hexa-decanoyl-ACP hydro-lyase (3HAD15M16), EC 4.2.1.59
   15-methyl-3-hydroxy-hexa-decanoyl-ACP → 15-methyl-trans-hexa-dec-2-enoyl-ACP + H2O  (cytoplasm)

33. 15-methyl-trans-hexa-dec-2-enoyl-ACPNAD+ oxidoreductase (A-specific) (EAR15M16x), EC 1.3.1.9
   15-methyl-trans-hexa-dec-2-enoyl-ACP + H+ + NADH → 15-methyl-hexa-decanoyl-ACP + NAD+  (cytoplasm)
   Genes: HPPC_RS00950

34. 4-methyl-3-oxo-hexanoyl-ACPmalonyl-[acyl-carrier-protein] C-acyltransferase (decarboxylating) (3OAS4M3O6), EC 2.3.1.41
   2-methylbutanoyl-ACP,2-methylbutyryl-ACP + H+ + Malonyl-[acyl-carrier protein] → 4-methyl-3-oxo-hexanoyl-ACP + acyl carrier protein + CO2  (cytoplasm)
   Genes: HPPC_RS00985 and HPPC_RS02650

35. 4-methyl-3-oxo-hexanoyl-ACPNADP+ oxidoreductase (3OAR4M6), EC 1.1.1.100
   4-methyl-3-oxo-hexanoyl-ACP + H+ + NADPH ⇌ 4-methyl-3-hydroxy-hexanoyl-ACP + NADP+  (cytoplasm)
   Genes: HPPC_RS02665 or HPPC_RS02130

36. 4-methyl-3-hydroxy-hexanoyl-ACP hydro-lyase (3HAD4M6), EC 4.2.1.59
   4-methyl-3-hydroxy-hexanoyl-ACP → 4-methyl-trans-hex-2-enoyl-ACP + H2O  (cytoplasm)

37. 4-methyl-trans-hex-2-enoyl-ACPNAD+ oxidoreductase (A-specific) (EAR4M6x), EC 1.3.1.9
   4-methyl-trans-hex-2-enoyl-ACP + H+ + NADH → 4-methyl-hexanoyl-ACP + NAD+  (cytoplasm)
   Genes: HPPC_RS00950

38. 4-methyl-hexanoyl-ACPmalonyl-[acyl-carrier-protein] C-acyltransferase (decarboxylating) (3OAS4M6), EC 2.3.1.41
   4-methyl-hexanoyl-ACP + H+ + Malonyl-[acyl-carrier protein] → 6-methyl-3-oxo-octanoyl-ACP + acyl carrier protein + CO2  (cytoplasm)
   Genes: HPPC_RS00985 and HPPC_RS02650

39. 6-methyl-3-oxo-octanoyl-ACPNADP+ oxidoreductase (3OAR6M8), EC 1.1.1.100
   6-methyl-3-oxo-octanoyl-ACP + H+ + NADPH ⇌ 6-methyl-3-hydroxy-octanoyl-ACP + NADP+  (cytoplasm)
   Genes: HPPC_RS02665 or HPPC_RS02130

40. 6-methyl-3-hydroxy-octanoyl-ACP hydro-lyase (3HAD6M8), EC 4.2.1.59
   6-methyl-3-hydroxy-octanoyl-ACP → 6-methyl-trans-oct-2-enoyl-ACP + H2O  (cytoplasm)

41. 6-methyl-trans-oct-2-enoyl-ACPNAD+ oxidoreductase (A-specific) (EAR6M8x), EC 1.3.1.9
   6-methyl-trans-oct-2-enoyl-ACP + H+ + NADH → 6-methyl-octanoyl-ACP + NAD+  (cytoplasm)
   Genes: HPPC_RS00950

42. 6-methyl-octanoyl-ACPmalonyl-[acyl-carrier-protein] C-acyltransferase (decarboxylating) (3OAS6M8), EC 2.3.1.41
   6-methyl-octanoyl-ACP + H+ + Malonyl-[acyl-carrier protein] → 8-methyl-3-oxo-decanoyl-ACP + acyl carrier protein + CO2  (cytoplasm)
   Genes: HPPC_RS02650 and HPPC_RS00985

43. 8-methyl-3-oxo-decanoyl-ACPNADP+ oxidoreductase (3OAR8M10), EC 1.1.1.100
   8-methyl-3-oxo-decanoyl-ACP + H+ + NADPH ⇌ 8-methyl-3-hydroxy-decanoyl-ACP + NADP+  (cytoplasm)
   Genes: HPPC_RS02130 or HPPC_RS02665

44. 8-methyl-3-hydroxy-decanoyl-ACP hydro-lyase (3HAD8M10), EC 4.2.1.59
   8-methyl-3-hydroxy-decanoyl-ACP → 8-methyl-trans-dec-2-enoyl-ACP + H2O  (cytoplasm)

45. 8-methyl-trans-dec-2-enoyl-ACPNAD+ oxidoreductase (A-specific) (EAR8M10x), EC 1.3.1.9
   8-methyl-trans-dec-2-enoyl-ACP + H+ + NADH → 8-methyl-decanoyl-ACP + NAD+  (cytoplasm)
   Genes: HPPC_RS00950

46. 8-methyl-decanoyl-ACPmalonyl-[acyl-carrier-protein] C-acyltransferase (decarboxylating) (3OAS8M10), EC 2.3.1.41
   8-methyl-decanoyl-ACP + H+ + Malonyl-[acyl-carrier protein] → 10-methyl-3-oxo-dodecanoyl-ACP + acyl carrier protein + CO2  (cytoplasm)
   Genes: HPPC_RS00985 and HPPC_RS02650

47. 10-methyl-3-oxo-dodecanoyl-ACPNADP+ oxidoreductase (3OAR10M12), EC 1.1.1.100
   10-methyl-3-oxo-dodecanoyl-ACP + H+ + NADPH ⇌ 10-methyl-3-hydroxy-dodecanoyl-ACP + NADP+  (cytoplasm)
   Genes: HPPC_RS02665 or HPPC_RS02130

48. 10-methyl-3-hydroxy-dodecanoyl-ACP hydro-lyase (3HAD10M12), EC 4.2.1.59
   10-methyl-3-hydroxy-dodecanoyl-ACP → 10-methyl-trans-dodec-2-enoyl-ACP + H2O  (cytoplasm)

49. 10-methyl-trans-dodec-2-enoyl-ACPNAD+ oxidoreductase (A-specific) (EAR10M12x), EC 1.3.1.9
   10-methyl-trans-dodec-2-enoyl-ACP + H+ + NADH → 10-methyl-dodecanoyl-ACP + NAD+  (cytoplasm)
   Genes: HPPC_RS00950

50. 10-methyl-dodecanoyl-ACPmalonyl-[acyl-carrier-protein] C-acyltransferase (decarboxylating) (3OAS10M12), EC 2.3.1.41
   10-methyl-dodecanoyl-ACP + H+ + Malonyl-[acyl-carrier protein] → 12-methyl-3-oxo-tetra-decanoyl-ACP + acyl carrier protein + CO2  (cytoplasm)
   Genes: HPPC_RS00985 and HPPC_RS02650

51. 12-methyl-3-oxo-tetra-decanoyl-ACPNADP+ oxidoreductase (3OAR12M14), EC 1.1.1.100
   12-methyl-3-oxo-tetra-decanoyl-ACP + H+ + NADPH ⇌ 12-methyl-3-hydroxy-tetra-decanoyl-ACP + NADP+  (cytoplasm)
   Genes: HPPC_RS02665 or HPPC_RS02130

52. 12-methyl-3-hydroxy-tetra-decanoyl-ACP hydro-lyase (3HAD12M14), EC 4.2.1.59
   12-methyl-3-hydroxy-tetra-decanoyl-ACP → 12-methyl-trans-tetra-dec-2-enoyl-ACP + H2O  (cytoplasm)

53. 12-methyl-trans-tetra-dec-2-enoyl-ACPNAD+ oxidoreductase (A-specific) (EAR12M14x), EC 1.3.1.9
   12-methyl-trans-tetra-dec-2-enoyl-ACP + H+ + NADH → 12-methyl-tetra-decanoyl-ACP + NAD+  (cytoplasm)
   Genes: HPPC_RS00950

54. 12-methyl-tetra-decanoyl-ACPmalonyl-[acyl-carrier-protein] C-acyltransferase (decarboxylating) (3OAS12M14), EC 2.3.1.41
   12-methyl-tetra-decanoyl-ACP + H+ + Malonyl-[acyl-carrier protein] → 14-methyl-3-oxo-hexa-decanoyl-ACP + acyl carrier protein + CO2  (cytoplasm)
   Genes: HPPC_RS02650 and HPPC_RS00985

55. 14-methyl-3-oxo-hexa-decanoyl-ACPNADP+ oxidoreductase (3OAR14M16), EC 1.1.1.100
   14-methyl-3-oxo-hexa-decanoyl-ACP + H+ + NADPH ⇌ 14-methyl-3-hydroxy-hexa-decanoyl-ACP + NADP+  (cytoplasm)
   Genes: HPPC_RS02665 or HPPC_RS02130

56. 14-methyl-3-hydroxy-hexa-decanoyl-ACP hydro-lyase (3HAD14M16), EC 4.2.1.59
   14-methyl-3-hydroxy-hexa-decanoyl-ACP → 14-methyl-trans-hexa-dec-2-enoyl-ACP + H2O  (cytoplasm)

57. 14-methyl-trans-hexa-dec-2-enoyl-ACPNAD+ oxidoreductase (A-specific) (EAR14M16x), EC 1.3.1.9
   14-methyl-trans-hexa-dec-2-enoyl-ACP + H+ + NADH → 14-methyl-hexa-decanoyl-ACP + NAD+  (cytoplasm)
   Genes: HPPC_RS00950

58. 10-methyl-trans-undec-2-enoyl-ACPNAD+ oxidoreductase (A-specific) (EAR10M11x), EC 1.3.1.9
   10-methyl-trans-undec-2-enoyl-ACP + H+ + NADH → 10-methyl-undecanoyl-ACP + NAD+  (cytoplasm)
   Genes: HPPC_RS00950

59. 10-methyl-undecanoyl-ACPmalonyl-[acyl-carrier-protein] C-acyltransferase (decarboxylating) (3OAS10M11), EC 2.3.1.41
   10-methyl-undecanoyl-ACP + H+ + Malonyl-[acyl-carrier protein] → 12-methyl-3-oxo-tridecanoyl-ACP + acyl carrier protein + CO2  (cytoplasm)
   Genes: HPPC_RS02650 and HPPC_RS00985

60. 12-methyl-3-oxo-tridecanoyl-ACPNADP+ oxidoreductase (3OAR12M13), EC 1.1.1.100
   12-methyl-3-oxo-tridecanoyl-ACP + H+ + NADPH ⇌ 12-methyl-3-hydroxy-tridecanoyl-ACP + NADP+  (cytoplasm)
   Genes: HPPC_RS02130 or HPPC_RS02665

61. 12-methyl-trans-tridec-2-enoyl-ACPNAD+ oxidoreductase (A-specific) (EAR12M13x), EC 1.3.1.9
   12-methyl-trans-tridec-2-enoyl-ACP + H+ + NADH → 12-methyl-tridecanoyl-ACP + NAD+  (cytoplasm)
   Genes: HPPC_RS00950

62. 12-methyl-tridecanoyl-ACPmalonyl-[acyl-carrier-protein] C-acyltransferase (decarboxylating) (3OAS12M13), EC 2.3.1.41
   12-methyl-tridecanoyl-ACP + H+ + Malonyl-[acyl-carrier protein] → 14-methyl-3-oxo-pentadecanoyl-ACP + acyl carrier protein + CO2  (cytoplasm)
   Genes: HPPC_RS00985 and HPPC_RS02650

63. 14-methyl-3-oxo-pentadecanoyl-ACPNADP+ oxidoreductase (3OAR14M15), EC 1.1.1.100
   14-methyl-3-oxo-pentadecanoyl-ACP + H+ + NADPH ⇌ 14-methyl-3-hydroxy-pentadecanoyl-ACP + NADP+  (cytoplasm)
   Genes: HPPC_RS02665 or HPPC_RS02130

64. 14-methyl-trans-pentadec-2-enoyl-ACPNAD+ oxidoreductase (A-specific) (EAR14M15x), EC 1.3.1.9
   14-methyl-trans-pentadec-2-enoyl-ACP + H+ + NADH → 14-methyl-pentadecanoyl-ACP + NAD+  (cytoplasm)
   Genes: HPPC_RS00950

65. enoyl-[acyl-carrier-protein] reductase (NADH) (n-C16:0) (EAR160x), EC 1.3.1.9
   H+ + NADH + trans-Hexadec-2-enoyl-[acyl-carrier protein] → NAD+ + Palmitoyl-ACP (n-C16:0ACP)  (cytoplasm)
   Genes: HPPC_RS00950

66. 3-oxoacyl-[acyl-carrier-protein] synthase (n-C18:0) (3OAS180), EC 2.3.1.41
   H+ + Malonyl-[acyl-carrier protein] + Palmitoyl-ACP (n-C16:0ACP) → 3-Oxooctadecanoyl-[acyl-carrier protein] + acyl carrier protein + CO2  (cytoplasm)
   Genes: HPPC_RS00985 and HPPC_RS02650

67. 3-oxoacyl-[acyl-carrier-protein] reductase (n-C18:0) (3OAR180), EC 1.1.1.100
   3-Oxooctadecanoyl-[acyl-carrier protein] + H+ + NADPH ⇌ (R)-3-Hydroxyoctadecanoyl-[acyl-carrier protein] + NADP+  (cytoplasm)
   Genes: HPPC_RS02665 or HPPC_RS02130

68. enoyl-[acyl-carrier-protein] reductase (NADH) (n-C18:0) (EAR180x), EC 1.3.1.9
   H+ + NADH + trans-octadec-2-enoyl-[acyl-carrier protein] → NAD+ + Octadecanoyl-ACP (n-C18:0ACP)  (cytoplasm)
   Genes: HPPC_RS00950

69. 4-methyl-trans-pent-2-enoyl-ACPNAD+ oxidoreductase (A-specific) (EAR4M5x), EC 1.3.1.9
   4-methyl-trans-pent-2-enoyl-ACP + H+ + NADH → 4-methyl-pentanoyl-ACP + NAD+  (cytoplasm)
   Genes: HPPC_RS00950

70. 4-methyl-pentanoyl-ACPmalonyl-[acyl-carrier-protein] C-acyltransferase (decarboxylating) (3OAS4M5), EC 2.3.1.41
   4-methyl-pentanoyl-ACP + H+ + Malonyl-[acyl-carrier protein] → 6-methyl-3-oxo-heptanoyl-ACP + acyl carrier protein + CO2  (cytoplasm)
   Genes: HPPC_RS02650 and HPPC_RS00985

71. 6-methyl-3-oxo-heptanoyl-ACPNADP+ oxidoreductase (3OAR6M7), EC 1.1.1.100
   6-methyl-3-oxo-heptanoyl-ACP + H+ + NADPH ⇌ 6-methyl-3-hydroxy-heptanoyl-ACP + NADP+  (cytoplasm)
   Genes: HPPC_RS02665 or HPPC_RS02130

72. 6-methyl-trans-hept-2-enoyl-ACPNAD+ oxidoreductase (A-specific) (EAR6M7x), EC 1.3.1.9
   6-methyl-trans-hept-2-enoyl-ACP + H+ + NADH → 6-methyl-heptanoyl-ACP + NAD+  (cytoplasm)
   Genes: HPPC_RS00950

73. 6-methyl-heptanoyl-ACPmalonyl-[acyl-carrier-protein] C-acyltransferase (decarboxylating) (3OAS6M7), EC 2.3.1.41
   6-methyl-heptanoyl-ACP + H+ + Malonyl-[acyl-carrier protein] → 8-methyl-3-oxo-nonanoyl-ACP + acyl carrier protein + CO2  (cytoplasm)
   Genes: HPPC_RS00985 and HPPC_RS02650

74. 8-methyl-3-oxo-nonanoyl-ACPNADP+ oxidoreductase (3OAR8M9), EC 1.1.1.100
   8-methyl-3-oxo-nonanoyl-ACP + H+ + NADPH ⇌ 8-methyl-3-hydroxy-nonanoyl-ACP + NADP+  (cytoplasm)
   Genes: HPPC_RS02130 or HPPC_RS02665

75. 8-methyl-trans-non-2-enoyl-ACPNAD+ oxidoreductase (A-specific) (EAR8M9x), EC 1.3.1.9
   8-methyl-trans-non-2-enoyl-ACP + H+ + NADH → 8-methyl-nonanoyl-ACP + NAD+  (cytoplasm)
   Genes: HPPC_RS00950

76. 8-methyl-nonanoyl-ACPmalonyl-[acyl-carrier-protein] C-acyltransferase (decarboxylating) (3OAS8M9), EC 2.3.1.41
   8-methyl-nonanoyl-ACP + H+ + Malonyl-[acyl-carrier protein] → 10-methyl-3-oxo-undecanoyl-ACP + acyl carrier protein + CO2  (cytoplasm)
   Genes: HPPC_RS00985 and HPPC_RS02650

77. 10-methyl-3-oxo-undecanoyl-ACPNADP+ oxidoreductase (3OAR10M11), EC 1.1.1.100
   10-methyl-3-oxo-undecanoyl-ACP + H+ + NADPH ⇌ 10-methyl-3-hydroxy-undecanoyl-ACP + NADP+  (cytoplasm)
   Genes: HPPC_RS02665 or HPPC_RS02130

78. Fatty-Acid- Coenzyme A Ligase (Tetradecanoate) (FACOAL140i), EC 6.2.1.3
   ATP + CoA + tetradecanoate (n-C14:0) → AMP + Diphosphate + Tetradecanoyl-CoA (n-C14:0CoA)  (cytoplasm)

79. beta-ketoacyl-ACP synthase (KAS14), EC 2.3.1.41
   Acetyl-ACP + H+ + Malonyl-[acyl-carrier protein] → acyl carrier protein + Acetoacetyl-ACP + CO2  (cytoplasm)
   Genes: HPPC_RS02650 and HPPC_RS00985

80. 3-oxoacyl-[acyl-carrier-protein] reductase (n-C4:0) (3OAR40), EC 1.1.1.100
   Acetoacetyl-ACP + H+ + NADPH ⇌ (3R)-3-Hydroxyacyl-[acyl-carrier protein] + NADP+  (cytoplasm)
   Genes: HPPC_RS02130 or HPPC_RS02665 or WP_001160892.1

81. 3-hydroxyacyl-[acyl-carrier-protein] dehydratase (n-C4:0) (3HAD40), EC 4.2.1.59
   (3R)-3-Hydroxyacyl-[acyl-carrier protein] → But-2-enoyl-[acyl-carrier protein] + H2O  (cytoplasm)

82. enoyl-[acyl-carrier-protein] reductase (NADH) (n-C4:0) (EAR40x), EC 1.3.1.9
   But-2-enoyl-[acyl-carrier protein] + H+ + NADH → Butyryl-ACP (n-C4:0ACP) + NAD+  (cytoplasm)
   Genes: HPPC_RS00950

83. 3-oxoacyl-[acyl-carrier-protein] synthase (n-C6:0) (3OAS60), EC 2.3.1.41
   Butyryl-ACP (n-C4:0ACP) + H+ + Malonyl-[acyl-carrier protein] → 3-Oxohexanoyl-[acyl-carrier protein] + acyl carrier protein + CO2  (cytoplasm)
   Genes: HPPC_RS00985 and HPPC_RS02650

84. 3-oxoacyl-[acyl-carrier-protein] reductase (n-C6:0) (3OAR60), EC 1.1.1.100
   3-Oxohexanoyl-[acyl-carrier protein] + H+ + NADPH ⇌ (R)-3-Hydroxyhexanoyl-[acyl-carrier protein] + NADP+  (cytoplasm)
   Genes: HPPC_RS02130 or HPPC_RS02665 or WP_001160892.1

85. 3-hydroxyacyl-[acyl-carrier-protein] dehydratase (n-C6:0) (3HAD60), EC 4.2.1.59
   (R)-3-Hydroxyhexanoyl-[acyl-carrier protein] → H2O + trans-Hex-2-enoyl-[acyl-carrier protein]  (cytoplasm)

86. enoyl-[acyl-carrier-protein] reductase (NADH) (n-C6:0) (EAR60x), EC 1.3.1.9
   H+ + NADH + trans-Hex-2-enoyl-[acyl-carrier protein] → Hexanoyl-ACP (n-C6:0ACP) + NAD+  (cytoplasm)
   Genes: HPPC_RS00950

87. 3-oxoacyl-[acyl-carrier-protein] synthase (n-C8:0) (3OAS80), EC 2.3.1.41
   H+ + Hexanoyl-ACP (n-C6:0ACP) + Malonyl-[acyl-carrier protein] → 3-Oxooctanoyl-[acyl-carrier protein] + acyl carrier protein + CO2  (cytoplasm)
   Genes: HPPC_RS00985 and HPPC_RS02650

88. 3-oxoacyl-[acyl-carrier-protein] reductase (n-C8:0) (3OAR80), EC 1.1.1.100
   3-Oxooctanoyl-[acyl-carrier protein] + H+ + NADPH ⇌ (R)-3-Hydroxyoctanoyl-[acyl-carrier protein] + NADP+  (cytoplasm)
   Genes: HPPC_RS02130 or HPPC_RS02665 or WP_001160892.1

89. 3-hydroxyacyl-[acyl-carrier-protein] dehydratase (n-C8:0) (3HAD80), EC 4.2.1.59
   (R)-3-Hydroxyoctanoyl-[acyl-carrier protein] → H2O + trans-Oct-2-enoyl-[acyl-carrier protein]  (cytoplasm)

90. enoyl-[acyl-carrier-protein] reductase (NADH) (n-C8:0) (EAR80x), EC 1.3.1.9
   H+ + NADH + trans-Oct-2-enoyl-[acyl-carrier protein] → NAD+ + Octanoyl-ACP (n-C8:0ACP)  (cytoplasm)
   Genes: HPPC_RS00950

91. 3-oxoacyl-[acyl-carrier-protein] synthase (n-C10:0) (3OAS100), EC 2.3.1.41
   H+ + Malonyl-[acyl-carrier protein] + Octanoyl-ACP (n-C8:0ACP) → 3-Oxodecanoyl-[acyl-carrier protein] + acyl carrier protein + CO2  (cytoplasm)
   Genes: HPPC_RS02650 and HPPC_RS00985

92. 3-oxoacyl-[acyl-carrier-protein] reductase (n-C10:0) (3OAR100), EC 1.1.1.100
   3-Oxodecanoyl-[acyl-carrier protein] + H+ + NADPH ⇌ (R)-3-Hydroxydecanoyl-[acyl-carrier protein] + NADP+  (cytoplasm)
   Genes: HPPC_RS02130 or HPPC_RS02665 or WP_001160892.1

93. 3-hydroxyacyl-[acyl-carrier-protein] dehydratase (n-C10:0) (3HAD100), EC 4.2.1.59
   (R)-3-Hydroxydecanoyl-[acyl-carrier protein] → H2O + trans-Dec-2-enoyl-[acyl-carrier protein]  (cytoplasm)

94. enoyl-[acyl-carrier-protein] reductase (NADH) (n-C10:0) (EAR100x), EC 1.3.1.9
   H+ + NADH + trans-Dec-2-enoyl-[acyl-carrier protein] → Decanoyl-ACP (n-C10:0ACP) + NAD+  (cytoplasm)
   Genes: HPPC_RS00950

95. 3-oxoacyl-[acyl-carrier-protein] synthase (n-C12:0) (3OAS120), EC 2.3.1.41
   Decanoyl-ACP (n-C10:0ACP) + H+ + Malonyl-[acyl-carrier protein] → 3-Oxododecanoyl-[acyl-carrier protein] + acyl carrier protein + CO2  (cytoplasm)
   Genes: HPPC_RS02650 and HPPC_RS00985

96. 3-oxoacyl-[acyl-carrier-protein] reductase (n-C12:0) (3OAR120), EC 1.1.1.100
   3-Oxododecanoyl-[acyl-carrier protein] + H+ + NADPH ⇌ (R)-3-Hydroxydodecanoyl-[acyl-carrier protein] + NADP+  (cytoplasm)
   Genes: HPPC_RS02665 or HPPC_RS02130 or WP_001160892.1

97. 3-hydroxyacyl-[acyl-carrier-protein] dehydratase (n-C12:0) (3HAD120), EC 4.2.1.59
   (R)-3-Hydroxydodecanoyl-[acyl-carrier protein] → H2O + trans-Dodec-2-enoyl-[acyl-carrier protein]  (cytoplasm)

98. enoyl-[acyl-carrier-protein] reductase (NADH) (n-C12:0) (EAR120x), EC 1.3.1.9
   H+ + NADH + trans-Dodec-2-enoyl-[acyl-carrier protein] → Dodecanoyl-ACP (n-C12:0ACP) + NAD+  (cytoplasm)
   Genes: HPPC_RS00950

99. Fatty acid biosynthesis (n-C18:0) (C180SN)
   Acetoacetyl-ACP + 23 H+ + 7 Malonyl-[acyl-carrier protein] + 16 NADPH → 7 acyl carrier protein + 7 CO2 + 8 H2O + 16 NADP+ + Octadecanoyl-ACP (n-C18:0ACP)  (cytoplasm)

100. Fatty Acid Synthase Polyunsaturated Fatty Acid Biosynthesis (r1314), EC 2.3.1.85
   3-Oxostearoyl-ACP + H+ + NADPH → 3-Hydroxystearoyl-ACP + NADP+  (cytoplasm)
   Genes: WP_001160892.1